SRR9219969.asm1 (Gibbons-Lab/2021_microbiome_course_data): Murein Biosynthesis
Organism: an organism or community that the file does not name
15 reactions and 19 genes.
The model file names no subsystems; reactions are grouped by the subsystem or pathway that their identifiers have in BiGG, VMH, KEGG or MetaCyc, so a group may be only a fragment of its pathway.

reaction | equation | compartment | EC | gene rule | PMID
MPTG: Murein polymerizing transglycosylase | 2 Undecaprenyl-diphospho-N-acetylmuramoyl-(N-acetylglucosamine)-L-ala-D-glu-meso-2,6-diaminopimeloyl-D-ala-D-ala [cytosol] -> 2 H+ [cytosol] + Two linked disacharide pentapeptide murein units (uncrosslinked, middle of chain) [periplasm] + 2 Undecaprenyl diphosphate [cytosol] | several | - | k141_106_242 or k141_115_10 or k141_48_55 or k141_68_53 or (k141_106_242 and k141_17_83) or (k141_115_10 and k141_17_83) or (k141_17_83 and k141_68_53) or (k141_106_242 and k141_17_83 and k141_48_50) or (k141_115_10 and k141_17_83 and k141_48_50) or (k141_154_235 and k141_17_83 and k141_48_50) or (k141_17_83 and k141_48_50 and k141_68_53) | -
MCTP1App: Murein crosslinking transpeptidase 1A:(A2pm->D-ala) (periplasm) | Two linked disacharide pentapeptide murein units (uncrosslinked, middle of chain) -> D-Alanine + Two disacharide linked murein units, pentapeptide crosslinked tetrapeptide (A2pm->D-ala) (middle of chain) | periplasm | - | k141_115_10 or k141_160_77 or k141_48_55 or k141_68_53 or (k141_115_10 and k141_160_77 and k141_48_55) or (k141_160_77 and k141_48_55 and k141_68_53) | -
MDDCP1pp: Murein D,D-carboxypeptidase (murein5px4p) (periplasm) | H2O + Two disacharide linked murein units, pentapeptide crosslinked tetrapeptide (A2pm->D-ala) (middle of chain) -> D-Alanine + Two disacharide linked murein units, tetrapeptide corsslinked tetrapeptide (A2pm->D-ala) (middle of chain) | periplasm | 3.4.16.4 | k141_106_156 or k141_125_18 or k141_154_209 or k141_160_74 or k141_35_110 or k141_57_137 | -
MLDCP1App: Murein L,D-carboxypeptidase (murein5px4p) (periplasm) | H2O + Two disacharide linked murein units, pentapeptide crosslinked tetrapeptide (A2pm->D-ala) (middle of chain) -> D-Alanyl-D-alanine + Two disacharide linked murein units, tripeptide crosslinked tetrapeptide (A2pm->D-ala) (middle of chain) | periplasm | 3.4.17.13 | k141_17_40 or k141_35_81 or k141_57_162 or k141_57_9 or k141_95_38 | -
MCTP1Bpp: Murein crosslinking transpeptidase 1B:(A2pm->A2pm) (periplasm) | Two linked disacharide pentapeptide murein units (uncrosslinked, middle of chain) -> D-Alanyl-D-alanine + Two disacharide linked murein units, pentapeptide corsslinked tripeptide (A2pm->A2pm) (middle of chain) | periplasm | - | k141_115_10 or k141_160_77 or k141_57_9 or k141_68_53 or k141_95_38 | -
MLDCP3App: Murein L,D-carboxypeptidase (murein5px3p) (periplasm) | H2O + Two disacharide linked murein units, pentapeptide corsslinked tripeptide (A2pm->A2pm) (middle of chain) -> D-Alanyl-D-alanine + Two disacharide linked murein units, tripeptide crosslinked tripeptide (A2pm->A2pm) (middle of chain) | periplasm | 3.4.17.13 | k141_17_40 or k141_35_81 or k141_57_162 or k141_57_9 or k141_95_38 | -
MDDCP3pp: Murein D,D-carboxypeptidase (murein5p5p) (periplasm) | H2O + Two linked disacharide pentapeptide murein units (uncrosslinked, middle of chain) -> D-Alanine + Two linked disacharide pentapeptide and tetrapeptide murein units (uncrosslinked, middle of chain) | periplasm | 3.4.16.4 | k141_106_156 or k141_125_18 or k141_154_209 or k141_160_74 or k141_35_110 or k141_57_137 | -
MDDCP4pp: Murein D,D-carboxypeptidase (murein5p4p) (periplasm) | H2O + Two linked disacharide pentapeptide and tetrapeptide murein units (uncrosslinked, middle of chain) -> D-Alanine + Two linked disacharide tetrapeptide murein units (uncrosslinked, middle of chain) | periplasm | 3.4.16.4 | k141_106_156 or k141_125_18 or k141_154_209 or k141_160_74 or k141_35_110 or k141_57_137 | -
MLDCP1Bpp: Murein L,D-carboxypeptidase (murein4p4p) (periplasm) | H2O + Two linked disacharide tetrapeptide murein units (uncrosslinked, middle of chain) -> D-Alanine + Two linked disacharide tetrapeptide and tripeptide murein units (uncrosslinked, middle of chain) | periplasm | 3.4.17.13 | k141_17_40 or k141_35_81 or k141_57_162 or k141_57_9 or k141_95_38 | -
MLDCP2Bpp: Murein L,D-carboxypeptidase (murein4p3p) (periplasm) | H2O + Two linked disacharide tetrapeptide and tripeptide murein units (uncrosslinked, middle of chain) -> D-Alanine + Two linked disacharide tripeptide murein units (uncrosslinked, middle of chain) | periplasm | 3.4.17.13 | k141_17_40 or k141_35_81 or k141_57_162 or k141_57_9 or k141_95_38 | -
MLDCP2App: Murein L,D-carboxypeptidase (murein5p5p) (periplasm) | H2O + Two linked disacharide pentapeptide murein units (uncrosslinked, middle of chain) -> D-Alanyl-D-alanine + Two linked disacharide pentapeptide and tripeptide murein units (uncrosslinked, middle of chain) | periplasm | 3.4.17.13 | k141_17_40 or k141_35_81 or k141_57_162 or k141_57_9 or k141_95_38 | -
MDDCP5pp: Murein D,D-carboxypeptidase (murein5p3p) (periplasm) | H2O + Two linked disacharide pentapeptide and tripeptide murein units (uncrosslinked, middle of chain) -> D-Alanine + Two linked disacharide tetrapeptide and tripeptide murein units (uncrosslinked, middle of chain) | periplasm | 3.4.16.4 | k141_106_156 or k141_125_18 or k141_154_209 or k141_160_74 or k141_35_110 or k141_57_137 | -
MPTG2: Murein polymerizing transglycosylase 2 (three linked units) | Two linked disacharide pentapeptide murein units (uncrosslinked, middle of chain) [periplasm] + Undecaprenyl-diphospho-N-acetylmuramoyl-(N-acetylglucosamine)-L-ala-D-glu-meso-2,6-diaminopimeloyl-D-ala-D-ala [cytosol] -> H+ [cytosol] + Three linked disacharide pentapeptide murein units (uncrosslinked, middle of chain) [periplasm] + Undecaprenyl diphosphate [cytosol] | several | - | k141_106_242 or k141_115_10 or k141_68_53 or (k141_106_242 and k141_17_83) or (k141_115_10 and k141_17_83) or (k141_17_83 and k141_68_53) or (k141_106_242 and k141_17_83 and k141_48_50) or (k141_115_10 and k141_17_83 and k141_48_50) or (k141_154_235 and k141_17_83 and k141_48_50) or (k141_17_83 and k141_48_50 and k141_68_53) | -
MCTP2App: Murein crosslinking transpeptidase 1A:(A2pm->D-ala) (periplasm) | Three linked disacharide pentapeptide murein units (uncrosslinked, middle of chain) -> 2 D-Alanine + Three disacharide linked murein units (pentapeptide crosslinked tetrapeptide (A2pm->D-ala) tetrapeptide corsslinked tetrapeptide (A2pm->D-ala)) (middle of chain) | periplasm | - | k141_115_10 or k141_160_77 or k141_48_55 or k141_68_53 or (k141_115_10 and k141_160_77 and k141_48_55) or (k141_160_77 and k141_48_55 and k141_68_53) | -
MDDCP2pp: Murein D,D-carboxypeptidase (murein5px4px4p) (periplasm) | H2O + Three disacharide linked murein units (pentapeptide crosslinked tetrapeptide (A2pm->D-ala) tetrapeptide corsslinked tetrapeptide (A2pm->D-ala)) (middle of chain) -> D-Alanine + Three disacharide linked murein units (tetrapeptide crosslinked tetrapeptide (A2pm->D-ala) & tetrapeptide corsslinked tetrapeptide (A2pm->D-ala)) (middle of chain) | periplasm | 3.4.16.4 | k141_106_156 or k141_125_18 or k141_154_209 or k141_160_74 or k141_35_110 or k141_57_137 | -

Genes: k141_115_10, k141_160_77, k141_48_55, k141_68_53, k141_57_9, k141_95_38, k141_106_156, k141_125_18, k141_154_209, k141_160_74, k141_35_110, k141_57_137, k141_17_40, k141_35_81, k141_57_162, k141_106_242, k141_17_83, k141_48_50, k141_154_235